Cell wall biosynthesis in Pseudomonas nitroreducens HBP1
Subsystem of AGORA 1.03 Pseudomonas nitroreducens HBP1, a genome-scale metabolic model of Pseudomonas nitroreducens HBP1. It holds 38 reactions and 32 genes.

1. R07384 (CDPEAS)
   CMP + 2 proton + Plasmenylethanolamine <=> 1-Alkenyl-2-acylglycerol + CDP-ethanolamine(1-)  (cytosol)
   Genes: g.214879.CDS.2944

2. Ethanolamine ammonia-lyase (ETHAAL), EC 4.3.1.7
   Ethanolamine => acetaldehyde + Ammonium  (cytosol)
   Genes: g.214879.CDS.3545 or (g.214879.CDS.3799 or g.214879.CDS.3666) or g.214879.CDS.4424

3. Ethanolamine phosphorylase (ETHAP)
   Ethanolamine + hydrogenphosphate => (2-Aminoethyl)phosphonate + Hydrogen peroxide  (cytosol)
   Genes: g.214879.CDS.4484

4. glucosamine-1-phosphate N-acetyltransferase (G1PACT), EC 2.3.1.157, 2.3.1.4
   Acetyl-CoA + D-Glucosamine 1-phosphate => N-Acetyl-D-glucosamine 1-phosphate + Coenzyme A + proton  (cytosol)
   Genes: g.214879.CDS.3477 and g.214879.CDS.3477

5. glutamine synthetase (uaaAgld) (GLNSP1), EC 6.3.1.2
   ATP + Ammonium + Undecaprenyl-diphospho-N-acetylmuramoyl-(N-acetylglucosamine)-L-alanyl-D-glutamyl-L-lysyl-D-alanyl-D-alanine => ADP + proton + hydrogenphosphate + Undecaprenyl-diphospho-N-acetylmuramoyl-(N-acetylglucosamine)-L-alanyl-D-glutaminyl-L-lysyl-D-alanyl-D-alanine  (cytosol)
   Genes: g.214879.CDS.5396 or g.214879.CDS.5477

6. Hexadecanoyl(palmitoyl)-glycerol-3-phosphate O-acyltransferase (HDG3PACT)
   Glycerol 3-phosphate + fa6coa,Iso-C16:0 CoA Isohexadecanoyl-CoA <=> 1-hexadecanoyl-sn-glycerol 3-phosphate + Coenzyme A  (cytosol)
   Genes: g.214879.CDS.6885 or (g.214879.CDS.3945 and g.214879.CDS.2033)

7. phosphoglucosamine mutase (PGAMT), EC 5.4.2.10
   D-Glucosamine 1-phosphate <=> D-Glucosamine 6-phosphate  (cytosol)
   Genes: g.214879.CDS.3995

8. Stearoyl-glycerol-3-phosphate O-acyltransferase (SGAT)
   Glycerol 3-phosphate + Stearoyl-CoA (n-C18:0CoA) => 1-octadecanoyl-sn-glycerol 3-phosphate + Coenzyme A  (cytosol)
   Genes: g.214879.CDS.6885 or (g.214879.CDS.2033 and g.214879.CDS.3945)

9. Tetradecanoyl-CoA(myristoyl)-glycerol-3-phosphate O-acyltransferase (TDG3PACT)
   Glycerol 3-phosphate + Tetradecanoyl-CoA (n-C14:0CoA) <=> 1-tetradecanoyl-sn-glycerol 3-phosphate + Coenzyme A  (cytosol)
   Genes: g.214879.CDS.6885 or (g.214879.CDS.3945 and g.214879.CDS.2033)

10. DTDP-4-Dehydrorhamnose 3, 5-Epimerase (TDPDRE), EC 5.1.3.13
   dTDP-4-dehydro-6-deoxy-alpha-D-glucose(2-) => dTDP-4-dehydro-6-deoxy-L-mannose(2-)  (cytosol)
   Genes: g.214879.CDS.84

11. myristoyl-lipoteichoic acid synthesis (n=24), linked, N-acetylglucosamine substituted (TECA5S140)
   Myristoyllipoteichoic acid (n=24), linked, unsubstituted + 24 UDP-N-acetyl-alpha-D-glucosamine(2-) <=> 24 proton + Myristoyllipoteichoic acid (n=24), linked, N-acetyl-D-glucosamine + 24 UDP  (cytosol)
   Genes: g.214879.CDS.5703 or g.214879.CDS.5301

12. palmitoyl-lipoteichoic acid synthesis (n=24), linked, N-acetylglucosamine substituted (TECA5S160)
   Palmitoyllipoteichoic acid (n=24), linked, unsubstituted + 24 UDP-N-acetyl-alpha-D-glucosamine(2-) <=> 24 proton + Palmitoyllipoteichoic acid (n=24), linked, N-acetyl-D-glucosamine + 24 UDP  (cytosol)
   Genes: g.214879.CDS.5703 or g.214879.CDS.5301

13. stearoyl-lipoteichoic acid synthesis (n=24), linked, N-acetylglucosamine substituted (TECA5S180)
   Stearoyllipoteichoic acid (n=24), linked, unsubstituted + 24 UDP-N-acetyl-alpha-D-glucosamine(2-) <=> 24 proton + Stearoyllipoteichoic acid (n=24), linked, N-acetyl-D-glucosamine + 24 UDP  (cytosol)
   Genes: g.214879.CDS.5703 or g.214879.CDS.5301

14. anteisopentadecanoyl-lipoteichoic acid synthesis (n=24), linked, N-acetylglucosamine substituted (TECA5SAI15)
   Anteisopentadecanoyllipoteichoic acid (n=24), linked, unsubstituted + 24 UDP-N-acetyl-alpha-D-glucosamine(2-) <=> Anteisopentadecanoyllipoteichoic acid (n=24), linked, N-acetyl-D-glucosamine + 24 proton + 24 UDP  (cytosol)
   Genes: g.214879.CDS.5703 or g.214879.CDS.5301

15. anteisoheptadecanoyl-lipoteichoic acid synthesis (n=24), linked, N-acetylglucosamine substituted (TECA5SAI17)
   Anteisoheptadecanoyllipoteichoic acid (n=24), linked, unsubstituted + 24 UDP-N-acetyl-alpha-D-glucosamine(2-) <=> Anteisoheptadecanoyllipoteichoic acid (n=24), linked, N-acetyl-D-glucosamine + 24 proton + 24 UDP  (cytosol)
   Genes: g.214879.CDS.5301 or g.214879.CDS.5703

16. isotetradecanoyl-lipoteichoic acid synthesis (n=24), linked, N-acetylglucosamine substituted (TECA5SI14)
   Isotetradecanoyllipoteichoic acid (n=24), linked, unsubstituted + 24 UDP-N-acetyl-alpha-D-glucosamine(2-) <=> 24 proton + Isotetradecanoyllipoteichoic acid (n=24), linked, N-acetyl-D-glucosamine + 24 UDP  (cytosol)
   Genes: g.214879.CDS.5703 or g.214879.CDS.5301

17. isopentadecanoyl-lipoteichoic acid synthesis (n=24), linked, N-acetylglucosamine substituted (TECA5SI15)
   Isopentadecanoyllipoteichoic acid (n=24), linked, unsubstituted + 24 UDP-N-acetyl-alpha-D-glucosamine(2-) <=> 24 proton + Isopentadecanoyllipoteichoic acid (n=24), linked, N-acetyl-D-glucosamine + 24 UDP  (cytosol)
   Genes: g.214879.CDS.5301 or g.214879.CDS.5703

18. isohexadecanoyl-lipoteichoic acid synthesis (n=24), linked, N-acetylglucosamine substituted (TECA5SI16)
   Isohexadecanoyllipoteichoic acid (n=24), linked, unsubstituted + 24 UDP-N-acetyl-alpha-D-glucosamine(2-) <=> 24 proton + Isohexadecanoyllipoteichoic acid (n=24), linked, N-acetyl-D-glucosamine + 24 UDP  (cytosol)
   Genes: g.214879.CDS.5301 or g.214879.CDS.5703

19. isoheptadecanoyl-lipoteichoic acid synthesis (n=24), linked, N-acetylglucosamine substituted (TECA5SI17)
   Isoheptadecanoyllipoteichoic acid (n=24), linked, unsubstituted + 24 UDP-N-acetyl-alpha-D-glucosamine(2-) <=> 24 proton + Isoheptadecanoyllipoteichoic acid (n=24), linked, N-acetyl-D-glucosamine + 24 UDP  (cytosol)
   Genes: g.214879.CDS.5301 or g.214879.CDS.5703

20. Teichoic acid D-alanine substituted export (TECAAE)
   Peptidoglycan polymer (n-1 subunits) + Prenol-45n teichoic acid-alanine substituted <=> glycerol teichoic acid (n=45), linked, D-ala substituted + Undecaprenyl phosphate  (cytosol)
   Genes: (g.214879.CDS.451 or g.214879.CDS.2576) and unknown gene

21. UDP-N-acetylglucosamine:undecaprenylphosphate N-acetylglucosamine -1-phosphate transferase (ACGAMT)
   UDP-N-acetyl-alpha-D-glucosamine(2-) + Undecaprenyl phosphate => UMP + Undecaprenyl diphospho N-acetyl-glucosamine  (cytosol)
   Genes: g.214879.CDS.5301 or g.214879.CDS.5703

22. phospho-N-acetylmuramoyl-pentapeptide-transferase (gamma-glutamate) (PAPPT2), EC 2.7.8.13
   UDP-N-acetylmuramoyl-L-alanyl-gamma-D-glutamyl-L-lysyl-D-alanyl-D-alanine + Undecaprenyl phosphate => Undecaprenyl-diphospho-N-acetylmuramoyl-L-alanyl-gamma-D-glutamyl-L-lysyl-D-alanyl-D-alanine + UMP  (cytosol)
   Genes: g.214879.CDS.2944

23. UDP-N-acetylglucosamine-N-acetylmuramyl-(pentapeptide)pyrophosphoryl-undecaprenol N-acetylglucosamine transferase (UAGPT2), EC 2.4.1.227
   Undecaprenyl-diphospho-N-acetylmuramoyl-L-alanyl-gamma-D-glutamyl-L-lysyl-D-alanyl-D-alanine + UDP-N-acetyl-alpha-D-glucosamine(2-) => proton + Undecaprenyl-diphospho-N-acetylmuramoyl-(N-acetylglucosamine)-L-alanyl-gamma-D-glutamyl-L-lysyl-D-alanyl-D-alanine + UDP  (cytosol)
   Genes: g.214879.CDS.2681 or g.214879.CDS.2866

24. glutamine synthetase (uaaGgla) (GLNSP2), EC 6.3.1.2, 6.3.5.-
   ATP + Ammonium + Undecaprenyl-diphospho-N-acetylmuramoyl-(N-acetylglucosamine)-L-alanyl-gamma-D-glutamyl-L-lysyl-D-alanyl-D-alanine => ADP + proton + hydrogenphosphate + Undecaprenyl-diphospho-N-acetylmuramoyl-(N-acetylglucosamine)-L-alanyl-D-isoglutaminyl-L-lysyl-D-alanyl-D-alanine  (cytosol)
   Genes: g.214879.CDS.5396 or g.214879.CDS.5477

25. phospho-N-acetylmuramoyl-pentapeptide-transferase (meso-2,6-diaminopimelate) (PAPPT3), EC 2.7.8.13
   Undecaprenyl phosphate + UDP-N-acetylmuramoyl-L-alanyl-D-glutamyl-meso-2,6-diaminopimeloyl-D-alanyl-D-alanine => Undecaprenyl-diphospho-N-acetylmuramoyl-L-alanyl-D-glutamyl-meso-2,6-diaminopimeloyl-D-alanyl-D-alanine + UMP  (cytosol)
   Genes: g.214879.CDS.2944

26. UDP-N-acetylglucosamine-N-acetylmuramyl-(pentapeptide)pyrophosphoryl-undecaprenol N-acetylglucosamine transferase (UAGPT3), EC 2.4.1.227
   UDP-N-acetyl-alpha-D-glucosamine(2-) + Undecaprenyl-diphospho-N-acetylmuramoyl-L-alanyl-D-glutamyl-meso-2,6-diaminopimeloyl-D-alanyl-D-alanine => proton + Undecaprenyl-diphospho-N-acetylmuramoyl-(N-acetylglucosamine)-L-ala-D-glu-meso-2,6-diaminopimeloyl-D-ala-D-ala + UDP  (cytosol)
   Genes: g.214879.CDS.2681 or g.214879.CDS.2866

27. glutamine synthetase (uaagmda) (GLNSP3), EC 6.3.1.2
   ATP + Ammonium + Undecaprenyl-diphospho-N-acetylmuramoyl-(N-acetylglucosamine)-L-ala-D-glu-meso-2,6-diaminopimeloyl-D-ala-D-ala => ADP + proton + hydrogenphosphate + Undecaprenyl-diphospho-N-acetylmuramoyl-(N-acetylglucosamine)-L-alanyl-D-glutaminyl-meso-2,6-diaminopimeloyl-D-alanyl-D-alanine  (cytosol)
   Genes: g.214879.CDS.5396 or g.214879.CDS.5477

28. Peptidoglycan subunit synthesis (PEPGLY)
   Peptidoglycan polymer (n-1 subunits) + proton + Undecaprenyl-diphospho-N-acetylmuramoyl-(N-acetylglucosamine)-L-ala-D-glu-meso-2,6-diaminopimeloyl-D-ala-D-ala => Peptidoglycan polymer (n subunits) + carbon dioxide + Undecaprenyl diphosphate  (cytosol)
   Genes: g.214879.CDS.2949 or g.214879.CDS.5964

29. undecaprenyl-diphosphatase (UDCPDP)
   Water + Undecaprenyl diphosphate => proton + hydrogenphosphate + Undecaprenyl phosphate  (cytosol)
   Genes: g.214879.CDS.3379

30. Teichoic acid glucose substituted export (TECAGE)
   Peptidoglycan polymer (n-1 subunits) + Prenol-45n teichoic acid-glucose substituted <=> glycerol teichoic acid (n=45), linked, glucose substituted + Undecaprenyl phosphate  (cytosol)
   Genes: (g.214879.CDS.2576 or g.214879.CDS.451) and unknown gene

31. Teichoic acid unsubstituted export (TECAUE)
   Peptidoglycan polymer (n-1 subunits) + Prenol-45n teichoic acid <=> glycerol teichoic acid (n=45), linked, unsubstituted + Undecaprenyl phosphate  (cytosol)
   Genes: (g.214879.CDS.2576 or g.214879.CDS.451) and unknown gene

32. UDP-N-acetylenolpyruvoylglucosamine reductase (UAPGR), EC 1.3.1.98
   proton + Nicotinamide adenine dinucleotide phosphate - reduced + UDP-N-acetyl-3-O-(1-carboxyvinyl)-D-glucosamine => Nicotinamide adenine dinucleotide phosphate + UDP-N-acetylmuramate  (cytosol)
   Genes: g.214879.CDS.5110

33. UDP-N-acetylmuramoyl-L-alanine synthetase (UAMAS), EC 6.3.2.8
   L-alanine + ATP + UDP-N-acetylmuramate => ADP + proton + hydrogenphosphate + UDP-N-acetylmuramoyl-L-alanine  (cytosol)
   Genes: g.214879.CDS.2506

34. UDP-N-acetylmuramoyl-L-alanyl-D-glutamate synthetase (UAMAGS), EC 6.3.2.9
   ATP + D-Glutamate + UDP-N-acetylmuramoyl-L-alanine => ADP + proton + hydrogenphosphate + UDP-N-acetylmuramoyl-L-alanyl-D-glutamate  (cytosol)
   Genes: g.214879.CDS.2303 or g.214879.CDS.2639

35. UDP-N-acetylmuramoyl-L-alanyl-D-glutamyl-meso-2,6-diaminopimelate synthetase (UAAGDS), EC 6.3.2.13
   meso-2,6-Diaminoheptanedioate + ATP + UDP-N-acetylmuramoyl-L-alanyl-D-glutamate => ADP + proton + hydrogenphosphate + UDP-N-acetylmuramoyl-L-alanyl-D-gamma-glutamyl-meso-2,6-diaminopimelate  (cytosol)
   Genes: g.214879.CDS.2745

36. UDP-N-acetylmuramoyl-L-alanyl-D-glutamyl-meso-2,6-diaminopimeloyl-D-alanyl-D-alanine synthetase (UGMDDS), EC 6.3.2.10
   D-Alanyl-D-alanine + ATP + UDP-N-acetylmuramoyl-L-alanyl-D-gamma-glutamyl-meso-2,6-diaminopimelate => ADP + proton + hydrogenphosphate + UDP-N-acetylmuramoyl-L-alanyl-D-glutamyl-meso-2,6-diaminopimeloyl-D-alanyl-D-alanine  (cytosol)
   Genes: g.214879.CDS.2120 or g.214879.CDS.2454

37. Undecaprenyl diphosphate synthase (UDCPDPS), EC 2.5.1, 2.5.1.31, 2.5.1.
   Farnesyl diphosphate + 8 Isopentenyl diphosphate => 8 Diphosphate + Undecaprenyl diphosphate  (cytosol)
   Genes: g.214879.CDS.5866

38. URFGTT, EC 2.1.1.163, 2.1.1.201
   2-Octaprenyl-6-methoxy-1,4-benzoquinone + S-Adenosyl-L-methionine => 2-Octaprenyl-3-methyl-6-methoxy-1,4-benzoquinone + S-Adenosyl-L-homocysteine + proton  (cytosol)
   Genes: g.214879.CDS.5954

Genes: g.214879.CDS.5301, g.214879.CDS.5703, g.214879.CDS.2944, g.214879.CDS.3545, g.214879.CDS.3799, g.214879.CDS.3666, g.214879.CDS.4424, g.214879.CDS.4484, g.214879.CDS.3477, g.214879.CDS.5396, g.214879.CDS.5477, g.214879.CDS.6885, g.214879.CDS.3945, g.214879.CDS.2033, g.214879.CDS.2949, g.214879.CDS.5964, g.214879.CDS.3995, g.214879.CDS.84, g.214879.CDS.451, g.214879.CDS.2576, g.214879.CDS.2745, g.214879.CDS.2681, g.214879.CDS.2866, g.214879.CDS.2303, g.214879.CDS.2639, g.214879.CDS.2506, g.214879.CDS.5110, g.214879.CDS.3379, g.214879.CDS.5866, g.214879.CDS.2120, g.214879.CDS.2454, g.214879.CDS.5954